One subsystem of Path2Models BMID000000141362, a genome-scale metabolic model of Lactobacillus buchneri (strain NRRL B-30929): 1 reaction.
The model assigns no subsystems; reactions are grouped by the KEGG pathway of their KEGG reaction, so a group may be only a fragment of its pathway. Arrows are two-way because the pipeline did not curate directions.

reaction | equation | compartment | EC | gene rule | PMID
Protocatechuate:oxygen 3,4-oxidoreductase (decyclizing) | 2 H(+) + 3-carboxy-cis,cis-muconate(3-) <=> 3,4-dihydroxybenzoate + dioxygen | intracellular | 1.13.11.3 | - | -

Subsystem: Polycyclic aromatic hydrocarbon degradation